One subsystem of AGORA2 Streptococcus agalactiae GB00002, a genome-scale metabolic model of Streptococcus agalactiae GB00002, version 2.01: 5 reactions and 10 genes.

1. acetolactate decarboxylase, EC 4.1.1.5
   (S)-2-Acetolactate + H+ -> (R)-Acetoin + CO2  (cytosol)
   Genes: WP_000894924.1 or SAG0300_RS119115

2. acetoin dehydrogenase complex, EC 2.3.1.190
   (R)-Acetoin + CoA + NAD+ <-> Acetaldehyde + Acetyl-CoA + H+ + NADH  (cytosol)
   Genes: SAG0300_RS114795 and SAG0300_RS114790 and SAG0300_RS114780 and SAG0300_RS114785

3. R R butanediol dehydrogenase, EC 1.1.1.4
   R R 2 3 Butanediol + NAD+ <-> (R)-Acetoin + H+ + NADH  (cytosol)
   Genes: SAG0300_RS118235

4. acetoacetyl-CoA reductase reversible
   Acetoacetyl-CoA + H+ + NADPH -> (S)-3-hydroxybutanoyl-CoA(4-) + NADP+  (cytosol)
   Genes: (WP_000153119.1 or SAG0300_RS111265) or (SAG0300_RS111265 or WP_000153119.1)

5. succinate-semialdehyde dehydrogenase (NAD), reversible, EC 1.2.1.16, 1.2.1.24
   H2O + NAD+ + Succinic semialdehyde <-> 2 H+ + NADH + Succinate  (cytosol)
   Genes: SAG0300_RS119060

Genes: WP_000894924.1, SAG0300_RS119115, SAG0300_RS114795, SAG0300_RS114790, SAG0300_RS114780, SAG0300_RS114785, SAG0300_RS118235, WP_000153119.1, SAG0300_RS111265, SAG0300_RS119060

Subsystem: Butanoate metabolism